EC_HMR (SysBioChalmers/EnzymeConstrained_humanModels): Transport (part 10 of 100)
Organism: Homo sapiens
22879 reactions.
The model file names no subsystems; reactions are grouped by the subsystem or pathway that their identifiers have in BiGG, VMH, KEGG or MetaCyc, so a group may be only a fragment of its pathway.

- pmet_HMR_4699 [cytosol] + 3.15657e-06 prot_Q93088 [peroxisome] → dimethylglycine [cytosol] + methionine [cytosol]. (No2), no gene assigned.
- pmet_HMR_4700 [cytosol] + 0.000925926 prot_Q8NCN5 [peroxisome] → dimethylglycine [cytosol] + H2O [cytosol] + NADP+ [cytosol]. (No1), no gene assigned.
- pmet_HMR_4700 [cytosol] + 0.000925926 prot_Q9UI17 [peroxisome] → dimethylglycine [cytosol] + H2O [cytosol] + NADP+ [cytosol]. (No2), no gene assigned.
- 0.000301932 prot_P13196 [peroxisome] + pmet_HMR_4742 [mitochondria] → 5-aminolevulinate [mitochondria] + CO2 [mitochondria] + CoA [mitochondria]. (No1), no gene assigned.
- 0.000301932 prot_P22557 [peroxisome] + pmet_HMR_4742 [mitochondria] → 5-aminolevulinate [mitochondria] + CO2 [mitochondria] + CoA [mitochondria]. (No2), no gene assigned.
- 0.000301932 prot_Q9UBL6 [peroxisome] + pmet_HMR_4742 [mitochondria] → 5-aminolevulinate [mitochondria] + CO2 [mitochondria] + CoA [mitochondria]. (No3), no gene assigned.
- 1.84366e-05 prot_Q9BYV1 [peroxisome] + pmet_HMR_4788 [mitochondria] → glycine [mitochondria] + pyruvate [mitochondria]. (No1), no gene assigned.
- 6.17284e-06 prot_P21549 [peroxisome] + pmet_HMR_4788 [mitochondria] → glycine [mitochondria] + pyruvate [mitochondria]. (No2), no gene assigned.
- pmet_HMR_4937 [cytosol] + 8.25001e-06 prot_P36269 [peroxisome] → cys-gly [cytosol] + gamma-L-glutamyl-L-alanine [cytosol]. (No1), no gene assigned.
- pmet_HMR_4937 [cytosol] + 8.25001e-06 prot_P19440 [peroxisome] → cys-gly [cytosol] + gamma-L-glutamyl-L-alanine [cytosol]. (No2), no gene assigned.
- pmet_HMR_4937 [cytosol] + 2.23115e-05 prot_Q14390 [peroxisome] → cys-gly [cytosol] + gamma-L-glutamyl-L-alanine [cytosol]. (No3), no gene assigned.
- pmet_HMR_4937 [cytosol] + 2.23115e-05 prot_Q9UJ14 [peroxisome] → cys-gly [cytosol] + gamma-L-glutamyl-L-alanine [cytosol]. (No4), no gene assigned.
- pmet_HMR_4937 [cytosol] + 2.23115e-05 prot_P36268 [peroxisome] → cys-gly [cytosol] + gamma-L-glutamyl-L-alanine [cytosol]. (No5), no gene assigned.
- pmet_HMR_4937 [cytosol] + 2.23115e-05 prot_Q6P531 [peroxisome] → cys-gly [cytosol] + gamma-L-glutamyl-L-alanine [cytosol]. (No6), no gene assigned.
- 3.08985e-07 prot_P09622 [peroxisome] + pmet_HMR_6409 [mitochondria] → dihydrolipoamide [mitochondria] + NAD+ [mitochondria]. (No1), no gene assigned.
- pmet_HMR_6409 [mitochondria] + 3.08985e-07 prot_P23434 [peroxisome] → dihydrolipoamide [mitochondria] + NAD+ [mitochondria]. (No2), no gene assigned.
- pmet_HMR_6409 [mitochondria] + 1.32908e-05 prot_P48728 [peroxisome] → dihydrolipoamide [mitochondria] + NAD+ [mitochondria]. (No3), no gene assigned.
- pmet_HMR_6409 [mitochondria] + 4.56871e-05 prot_P23378 [peroxisome] → dihydrolipoamide [mitochondria] + NAD+ [mitochondria]. (No4), no gene assigned.
- pmet_HMR_7703 [cytosol] + 5.13452e-06 prot_Q9UJM8 [peroxisome] → glyoxalate [cytosol] + H2O2 [cytosol]. (No1), no gene assigned.
- glyoxalate [cytosol] + H+ [cytosol] + NADPH [cytosol] + 2.52525e-05 prot_Q9UBQ7 [peroxisome] → glycolate [cytosol] + NADP+ [cytosol]. (No1), no gene assigned.
- glycolate [cytosol] + NADP+ [cytosol] + 2.52525e-05 prot_Q9UBQ7 [peroxisome] → glyoxalate [cytosol] + H+ [cytosol] + NADPH [cytosol]. (reversible) (No1), no gene assigned.
- pmet_HMR_7703 [cytosol] + 5.13452e-06 prot_Q9NYQ3 [peroxisome] → glyoxalate [cytosol] + H2O2 [cytosol]. (No2), no gene assigned.
- 3.08985e-07 prot_P09622 [peroxisome] + pmet_HMR_8433 [mitochondria] → CO2 [mitochondria] + S-aminomethyldihydrolipoamide [mitochondria]. (No1), no gene assigned.
- 3.08985e-07 prot_P23434 [peroxisome] + pmet_HMR_8433 [mitochondria] → CO2 [mitochondria] + S-aminomethyldihydrolipoamide [mitochondria]. (No2), no gene assigned.
- 1.32908e-05 prot_P48728 [peroxisome] + pmet_HMR_8433 [mitochondria] → CO2 [mitochondria] + S-aminomethyldihydrolipoamide [mitochondria]. (No3), no gene assigned.
- 4.56871e-05 prot_P23378 [peroxisome] + pmet_HMR_8433 [mitochondria] → CO2 [mitochondria] + S-aminomethyldihydrolipoamide [mitochondria]. (No4), no gene assigned.
- 3.08985e-07 prot_P09622 [peroxisome] + pmet_HMR_8434 [mitochondria] → 5,10-methylene-THF [mitochondria] + dihydrolipoamide [mitochondria] + NH3 [mitochondria]. (No1), no gene assigned.
- 3.08985e-07 prot_P23434 [peroxisome] + pmet_HMR_8434 [mitochondria] → 5,10-methylene-THF [mitochondria] + dihydrolipoamide [mitochondria] + NH3 [mitochondria]. (No2), no gene assigned.
- 1.32908e-05 prot_P48728 [peroxisome] + pmet_HMR_8434 [mitochondria] → 5,10-methylene-THF [mitochondria] + dihydrolipoamide [mitochondria] + NH3 [mitochondria]. (No3), no gene assigned.
- 4.56871e-05 prot_P23378 [peroxisome] + pmet_HMR_8434 [mitochondria] → 5,10-methylene-THF [mitochondria] + dihydrolipoamide [mitochondria] + NH3 [mitochondria]. (No4), no gene assigned.
- 3.08985e-07 prot_P09622 [peroxisome] + pmet_HMR_8435 [mitochondria] → CO2 [mitochondria] + S-aminomethyldihydrolipoylprotein [mitochondria]. (No1), no gene assigned.
- 3.08985e-07 prot_P23434 [peroxisome] + pmet_HMR_8435 [mitochondria] → CO2 [mitochondria] + S-aminomethyldihydrolipoylprotein [mitochondria]. (No2), no gene assigned.
- 1.32908e-05 prot_P48728 [peroxisome] + pmet_HMR_8435 [mitochondria] → CO2 [mitochondria] + S-aminomethyldihydrolipoylprotein [mitochondria]. (No3), no gene assigned.
- 4.56871e-05 prot_P23378 [peroxisome] + pmet_HMR_8435 [mitochondria] → CO2 [mitochondria] + S-aminomethyldihydrolipoylprotein [mitochondria]. (No4), no gene assigned.
- 3.08985e-07 prot_P09622 [peroxisome] + pmet_HMR_8436 [mitochondria] → 5,10-methylene-THF [mitochondria] + dihydrolipoylprotein [mitochondria] + NH3 [mitochondria]. (No1), no gene assigned.
- 3.08985e-07 prot_P23434 [peroxisome] + pmet_HMR_8436 [mitochondria] → 5,10-methylene-THF [mitochondria] + dihydrolipoylprotein [mitochondria] + NH3 [mitochondria]. (No2), no gene assigned.
- 1.32908e-05 prot_P48728 [peroxisome] + pmet_HMR_8436 [mitochondria] → 5,10-methylene-THF [mitochondria] + dihydrolipoylprotein [mitochondria] + NH3 [mitochondria]. (No3), no gene assigned.
- 4.56871e-05 prot_P23378 [peroxisome] + pmet_HMR_8436 [mitochondria] → 5,10-methylene-THF [mitochondria] + dihydrolipoylprotein [mitochondria] + NH3 [mitochondria]. (No4), no gene assigned.
- 3.08985e-07 prot_P09622 [peroxisome] + pmet_HMR_8437 [mitochondria] → dihydrolipoylprotein [mitochondria] + NAD+ [mitochondria]. (No1), no gene assigned.
- 3.08985e-07 prot_P23434 [peroxisome] + pmet_HMR_8437 [mitochondria] → dihydrolipoylprotein [mitochondria] + NAD+ [mitochondria]. (No2), no gene assigned.
- 1.32908e-05 prot_P48728 [peroxisome] + pmet_HMR_8437 [mitochondria] → dihydrolipoylprotein [mitochondria] + NAD+ [mitochondria]. (No3), no gene assigned.
- 4.56871e-05 prot_P23378 [peroxisome] + pmet_HMR_8437 [mitochondria] → dihydrolipoylprotein [mitochondria] + NAD+ [mitochondria]. (No4), no gene assigned.
- dimethylglycine [mitochondria] + FAD [mitochondria] + H2O [mitochondria] + 0.000925926 prot_Q9UI17 [peroxisome] → FADH2 [mitochondria] + formaldehyde [mitochondria] + sarcosine [mitochondria]. (No1), no gene assigned.
- choline [mitochondria] + FAD [mitochondria] + 1.16225e-06 prot_Q8NE62 [peroxisome] → betaine aldehyde [mitochondria] + FADH2 [mitochondria]. (No1), no gene assigned.
- betaine aldehyde [mitochondria] + H2O [mitochondria] + NAD+ [mitochondria] + 0.0036075 prot_P49419 [peroxisome] → betaine [mitochondria] + 2 H+ [mitochondria] + NADH [mitochondria]. (No1), no gene assigned.
- pmet_HMR_4426 [cytosol] + 1.41723e-07 prot_P41227 [peroxisome] → acetyl-CoA [cytosol] + carnosine [cytosol]. (No1), no gene assigned.
- pmet_HMR_4426 [cytosol] + 6.49013e-05 prot_Q9H7X0 [peroxisome] → acetyl-CoA [cytosol] + carnosine [cytosol]. (No2), no gene assigned.
- pmet_HMR_4426 [cytosol] + 1.41723e-07 prot_Q147X3 [peroxisome] → acetyl-CoA [cytosol] + carnosine [cytosol]. (No3), no gene assigned.
- pmet_HMR_4426 [cytosol] + 1.41723e-07 prot_Q9BSU3 [peroxisome] → acetyl-CoA [cytosol] + carnosine [cytosol]. (No4), no gene assigned.
- pmet_HMR_4426 [cytosol] + 1.41723e-07 prot_Q9BXJ9 [peroxisome] → acetyl-CoA [cytosol] + carnosine [cytosol]. (No5), no gene assigned.
- pmet_HMR_4426 [cytosol] + 1.41723e-07 prot_P61599 [peroxisome] → acetyl-CoA [cytosol] + carnosine [cytosol]. (No6), no gene assigned.
- pmet_HMR_4428 [cytosol] + 0.000112007 prot_P20711 [peroxisome] → CO2 [cytosol] + histamine [cytosol]. (No1), no gene assigned.
- histamine [cytosol] + SAM [cytosol] + 0.00746413 prot_P50135 [peroxisome] → N-methylhistamine [cytosol] + SAH [cytosol]. (No1), no gene assigned.
- pmet_HMR_4428 [cytosol] + 0.000160565 prot_Q9UBI9 [peroxisome] → CO2 [cytosol] + histamine [cytosol]. (No2), no gene assigned.
- 8.44823e-09 prot_P19801 [peroxisome] + pmet_HMR_4430 [cytosol] → H2O2 [cytosol] + methylimidazole-acetaldehyde [cytosol] + NH3 [cytosol]. (No1), no gene assigned.
- 1.49343e-05 prot_P27338 [peroxisome] + pmet_HMR_4430 [cytosol] → H2O2 [cytosol] + methylimidazole-acetaldehyde [cytosol] + NH3 [cytosol]. (No2), no gene assigned.
- 3.75375e-05 prot_Q16853 [peroxisome] + pmet_HMR_4430 [cytosol] → H2O2 [cytosol] + methylimidazole-acetaldehyde [cytosol] + NH3 [cytosol]. (No3), no gene assigned.
- 3.75375e-05 prot_O75106 [peroxisome] + pmet_HMR_4430 [cytosol] → H2O2 [cytosol] + methylimidazole-acetaldehyde [cytosol] + NH3 [cytosol]. (No4), no gene assigned.
- 1.49343e-05 prot_P21397 [peroxisome] + pmet_HMR_4430 [cytosol] → H2O2 [cytosol] + methylimidazole-acetaldehyde [cytosol] + NH3 [cytosol]. (No5), no gene assigned.
- 5.24109e-06 prot_P43353 [peroxisome] + pmet_HMR_4431 [cytosol] → H+ [cytosol] + methylimidazoleacetic acid [cytosol] + NADH [cytosol]. (No1), no gene assigned.
- 5.24109e-06 prot_P30838 [peroxisome] + pmet_HMR_4431 [cytosol] → H+ [cytosol] + methylimidazoleacetic acid [cytosol] + NADH [cytosol]. (No2), no gene assigned.
- 5.24109e-06 prot_P48448 [peroxisome] + pmet_HMR_4431 [cytosol] → H+ [cytosol] + methylimidazoleacetic acid [cytosol] + NADH [cytosol]. (No3), no gene assigned.
- 5.24109e-06 prot_P47895 [peroxisome] + pmet_HMR_4431 [cytosol] → H+ [cytosol] + methylimidazoleacetic acid [cytosol] + NADH [cytosol]. (No4), no gene assigned.
- pmet_HMR_5336 [cytosol] + 1.66135e-07 prot_Q8IXJ6 [peroxisome] → glutamate [cytosol] + glycine [cytosol] + S-[2-carboxy-1-(1H-imidazol-4-yl)ethyl]-L-cysteine [cytosol]. (No1), no gene assigned.
- pmet_HMR_5336 [cytosol] + 1.66135e-07 prot_Q8N6T7 [peroxisome] → glutamate [cytosol] + glycine [cytosol] + S-[2-carboxy-1-(1H-imidazol-4-yl)ethyl]-L-cysteine [cytosol]. (No2), no gene assigned.
- pmet_HMR_5336 [cytosol] + 1.66135e-07 prot_Q9NUN7 [peroxisome] → glutamate [cytosol] + glycine [cytosol] + S-[2-carboxy-1-(1H-imidazol-4-yl)ethyl]-L-cysteine [cytosol]. (No3), no gene assigned.
- pmet_HMR_5336 [cytosol] + 1.66135e-07 prot_Q96EB6 [peroxisome] → glutamate [cytosol] + glycine [cytosol] + S-[2-carboxy-1-(1H-imidazol-4-yl)ethyl]-L-cysteine [cytosol]. (No4), no gene assigned.
- pmet_HMR_5336 [cytosol] + 1.66135e-07 prot_Q9NXA8 [peroxisome] → glutamate [cytosol] + glycine [cytosol] + S-[2-carboxy-1-(1H-imidazol-4-yl)ethyl]-L-cysteine [cytosol]. (No5), no gene assigned.
- pmet_HMR_5336 [cytosol] + 1.66135e-07 prot_Q9Y530 [peroxisome] → glutamate [cytosol] + glycine [cytosol] + S-[2-carboxy-1-(1H-imidazol-4-yl)ethyl]-L-cysteine [cytosol]. (No6), no gene assigned.
- 9.16758e-05 prot_Q96HD9 [peroxisome] + pmet_HMR_5336 [cytosol] → glutamate [cytosol] + glycine [cytosol] + S-[2-carboxy-1-(1H-imidazol-4-yl)ethyl]-L-cysteine [cytosol]. (No7), no gene assigned.
- pmet_HMR_5336 [cytosol] + 1.66135e-07 prot_Q9BQ69 [peroxisome] → glutamate [cytosol] + glycine [cytosol] + S-[2-carboxy-1-(1H-imidazol-4-yl)ethyl]-L-cysteine [cytosol]. (No8), no gene assigned.
- pmet_HMR_5336 [cytosol] + 1.66135e-07 prot_Q02083 [peroxisome] → glutamate [cytosol] + glycine [cytosol] + S-[2-carboxy-1-(1H-imidazol-4-yl)ethyl]-L-cysteine [cytosol]. (No9), no gene assigned.
- pmet_HMR_5336 [cytosol] + 1.66135e-07 prot_Q9NTG7 [peroxisome] → glutamate [cytosol] + glycine [cytosol] + S-[2-carboxy-1-(1H-imidazol-4-yl)ethyl]-L-cysteine [cytosol]. (No10), no gene assigned.
- pmet_HMR_5336 [cytosol] + 1.66135e-07 prot_Q96HA8 [peroxisome] → glutamate [cytosol] + glycine [cytosol] + S-[2-carboxy-1-(1H-imidazol-4-yl)ethyl]-L-cysteine [cytosol]. (No11), no gene assigned.
- pmet_HMR_5336 [cytosol] + 1.66135e-07 prot_Q96AB6 [peroxisome] → glutamate [cytosol] + glycine [cytosol] + S-[2-carboxy-1-(1H-imidazol-4-yl)ethyl]-L-cysteine [cytosol]. (No12), no gene assigned.
- pmet_HMR_5336 [cytosol] + 1.66135e-07 prot_A1Z1Q3 [peroxisome] → glutamate [cytosol] + glycine [cytosol] + S-[2-carboxy-1-(1H-imidazol-4-yl)ethyl]-L-cysteine [cytosol]. (No13), no gene assigned.
- pmet_HMR_5336 [cytosol] + 1.66135e-07 prot_Q9NRC8 [peroxisome] → glutamate [cytosol] + glycine [cytosol] + S-[2-carboxy-1-(1H-imidazol-4-yl)ethyl]-L-cysteine [cytosol]. (No14), no gene assigned.
- pmet_HMR_5337 [cytosol] + 2.89352e-08 prot_Q12887 [peroxisome] → S-[2-carboxy-1-(1H-imidazol-4-yl)ethyl]glutathione [cytosol]. (No1), no gene assigned.
- pmet_HMR_5337 [cytosol] + 2.89352e-08 prot_Q4LE39 [peroxisome] → S-[2-carboxy-1-(1H-imidazol-4-yl)ethyl]glutathione [cytosol]. (No2), no gene assigned.
- pmet_HMR_5337 [cytosol] + 2.89352e-08 prot_Q86SQ9 [peroxisome] → S-[2-carboxy-1-(1H-imidazol-4-yl)ethyl]glutathione [cytosol]. (No3), no gene assigned.
- pmet_HMR_5337 [cytosol] + 2.89352e-08 prot_Q9Y5Z9 [peroxisome] → S-[2-carboxy-1-(1H-imidazol-4-yl)ethyl]glutathione [cytosol]. (No4), no gene assigned.
- pmet_HMR_5337 [cytosol] + 2.89352e-08 prot_Q53H54 [peroxisome] → S-[2-carboxy-1-(1H-imidazol-4-yl)ethyl]glutathione [cytosol]. (No5), no gene assigned.
- pmet_HMR_5338 [cytosol] + 1.41723e-07 prot_Q9NYP7 [peroxisome] → CoA [cytosol] + N-acetyl-S-[2-carboxy-1-(1H-imidazol-4-yl)ethyl]-L-cysteine [cytosol]. (No1), no gene assigned.
- pmet_HMR_5338 [cytosol] + 1.41723e-07 prot_Q9BW60 [peroxisome] → CoA [cytosol] + N-acetyl-S-[2-carboxy-1-(1H-imidazol-4-yl)ethyl]-L-cysteine [cytosol]. (No2), no gene assigned.
- pmet_HMR_5338 [cytosol] + 1.41723e-07 prot_Q9GZR5 [peroxisome] → CoA [cytosol] + N-acetyl-S-[2-carboxy-1-(1H-imidazol-4-yl)ethyl]-L-cysteine [cytosol]. (No3), no gene assigned.
- pmet_HMR_5338 [cytosol] + 1.41723e-07 prot_Q9HB03 [peroxisome] → CoA [cytosol] + N-acetyl-S-[2-carboxy-1-(1H-imidazol-4-yl)ethyl]-L-cysteine [cytosol]. (No4), no gene assigned.
- pmet_HMR_5338 [cytosol] + 1.41723e-07 prot_A1L3X0 [peroxisome] → CoA [cytosol] + N-acetyl-S-[2-carboxy-1-(1H-imidazol-4-yl)ethyl]-L-cysteine [cytosol]. (No5), no gene assigned.
- pmet_HMR_5338 [cytosol] + 1.41723e-07 prot_Q9H5J4 [peroxisome] → CoA [cytosol] + N-acetyl-S-[2-carboxy-1-(1H-imidazol-4-yl)ethyl]-L-cysteine [cytosol]. (No6), no gene assigned.
- 1.66135e-07 prot_Q8IXJ6 [peroxisome] + pmet_HMR_5339 [cytosol] → acetate [cytosol] + S-[2-carboxy-1-(1H-imidazol-4-yl)ethyl]-L-cysteine [cytosol]. (No1), no gene assigned.
- 1.66135e-07 prot_Q8N6T7 [peroxisome] + pmet_HMR_5339 [cytosol] → acetate [cytosol] + S-[2-carboxy-1-(1H-imidazol-4-yl)ethyl]-L-cysteine [cytosol]. (No2), no gene assigned.
- 1.66135e-07 prot_Q9NUN7 [peroxisome] + pmet_HMR_5339 [cytosol] → acetate [cytosol] + S-[2-carboxy-1-(1H-imidazol-4-yl)ethyl]-L-cysteine [cytosol]. (No3), no gene assigned.
- 1.66135e-07 prot_Q96EB6 [peroxisome] + pmet_HMR_5339 [cytosol] → acetate [cytosol] + S-[2-carboxy-1-(1H-imidazol-4-yl)ethyl]-L-cysteine [cytosol]. (No4), no gene assigned.
- 1.66135e-07 prot_Q9NXA8 [peroxisome] + pmet_HMR_5339 [cytosol] → acetate [cytosol] + S-[2-carboxy-1-(1H-imidazol-4-yl)ethyl]-L-cysteine [cytosol]. (No5), no gene assigned.
- 1.66135e-07 prot_Q9Y530 [peroxisome] + pmet_HMR_5339 [cytosol] → acetate [cytosol] + S-[2-carboxy-1-(1H-imidazol-4-yl)ethyl]-L-cysteine [cytosol]. (No6), no gene assigned.
- 9.16758e-05 prot_Q96HD9 [peroxisome] + pmet_HMR_5339 [cytosol] → acetate [cytosol] + S-[2-carboxy-1-(1H-imidazol-4-yl)ethyl]-L-cysteine [cytosol]. (No7), no gene assigned.
- 1.66135e-07 prot_Q9BQ69 [peroxisome] + pmet_HMR_5339 [cytosol] → acetate [cytosol] + S-[2-carboxy-1-(1H-imidazol-4-yl)ethyl]-L-cysteine [cytosol]. (No8), no gene assigned.
- 1.66135e-07 prot_Q02083 [peroxisome] + pmet_HMR_5339 [cytosol] → acetate [cytosol] + S-[2-carboxy-1-(1H-imidazol-4-yl)ethyl]-L-cysteine [cytosol]. (No9), no gene assigned.
- 1.66135e-07 prot_Q9NTG7 [peroxisome] + pmet_HMR_5339 [cytosol] → acetate [cytosol] + S-[2-carboxy-1-(1H-imidazol-4-yl)ethyl]-L-cysteine [cytosol]. (No10), no gene assigned.
- 1.66135e-07 prot_Q96HA8 [peroxisome] + pmet_HMR_5339 [cytosol] → acetate [cytosol] + S-[2-carboxy-1-(1H-imidazol-4-yl)ethyl]-L-cysteine [cytosol]. (No11), no gene assigned.
- 1.66135e-07 prot_Q96AB6 [peroxisome] + pmet_HMR_5339 [cytosol] → acetate [cytosol] + S-[2-carboxy-1-(1H-imidazol-4-yl)ethyl]-L-cysteine [cytosol]. (No12), no gene assigned.
- 1.66135e-07 prot_A1Z1Q3 [peroxisome] + pmet_HMR_5339 [cytosol] → acetate [cytosol] + S-[2-carboxy-1-(1H-imidazol-4-yl)ethyl]-L-cysteine [cytosol]. (No13), no gene assigned.
- 1.66135e-07 prot_Q9NRC8 [peroxisome] + pmet_HMR_5339 [cytosol] → acetate [cytosol] + S-[2-carboxy-1-(1H-imidazol-4-yl)ethyl]-L-cysteine [cytosol]. (No14), no gene assigned.
- 1.66135e-07 prot_Q8IXJ6 [peroxisome] + pmet_HMR_5340 [cytosol] → NH4+ [cytosol] + S-[2-carboxy-1-(1H-imidazol-4-yl)ethyl]-3-thiolactate [cytosol]. (No1), no gene assigned.
- 1.66135e-07 prot_Q8N6T7 [peroxisome] + pmet_HMR_5340 [cytosol] → NH4+ [cytosol] + S-[2-carboxy-1-(1H-imidazol-4-yl)ethyl]-3-thiolactate [cytosol]. (No2), no gene assigned.
- 1.66135e-07 prot_Q9NUN7 [peroxisome] + pmet_HMR_5340 [cytosol] → NH4+ [cytosol] + S-[2-carboxy-1-(1H-imidazol-4-yl)ethyl]-3-thiolactate [cytosol]. (No3), no gene assigned.
- 1.66135e-07 prot_Q96EB6 [peroxisome] + pmet_HMR_5340 [cytosol] → NH4+ [cytosol] + S-[2-carboxy-1-(1H-imidazol-4-yl)ethyl]-3-thiolactate [cytosol]. (No4), no gene assigned.
- 1.66135e-07 prot_Q9NXA8 [peroxisome] + pmet_HMR_5340 [cytosol] → NH4+ [cytosol] + S-[2-carboxy-1-(1H-imidazol-4-yl)ethyl]-3-thiolactate [cytosol]. (No5), no gene assigned.
- 1.66135e-07 prot_Q9Y530 [peroxisome] + pmet_HMR_5340 [cytosol] → NH4+ [cytosol] + S-[2-carboxy-1-(1H-imidazol-4-yl)ethyl]-3-thiolactate [cytosol]. (No6), no gene assigned.
- 9.16758e-05 prot_Q96HD9 [peroxisome] + pmet_HMR_5340 [cytosol] → NH4+ [cytosol] + S-[2-carboxy-1-(1H-imidazol-4-yl)ethyl]-3-thiolactate [cytosol]. (No7), no gene assigned.
- 1.66135e-07 prot_Q9BQ69 [peroxisome] + pmet_HMR_5340 [cytosol] → NH4+ [cytosol] + S-[2-carboxy-1-(1H-imidazol-4-yl)ethyl]-3-thiolactate [cytosol]. (No8), no gene assigned.
- 1.66135e-07 prot_Q02083 [peroxisome] + pmet_HMR_5340 [cytosol] → NH4+ [cytosol] + S-[2-carboxy-1-(1H-imidazol-4-yl)ethyl]-3-thiolactate [cytosol]. (No9), no gene assigned.
- 1.66135e-07 prot_Q9NTG7 [peroxisome] + pmet_HMR_5340 [cytosol] → NH4+ [cytosol] + S-[2-carboxy-1-(1H-imidazol-4-yl)ethyl]-3-thiolactate [cytosol]. (No10), no gene assigned.
- 1.66135e-07 prot_Q96HA8 [peroxisome] + pmet_HMR_5340 [cytosol] → NH4+ [cytosol] + S-[2-carboxy-1-(1H-imidazol-4-yl)ethyl]-3-thiolactate [cytosol]. (No11), no gene assigned.
- 1.66135e-07 prot_Q96AB6 [peroxisome] + pmet_HMR_5340 [cytosol] → NH4+ [cytosol] + S-[2-carboxy-1-(1H-imidazol-4-yl)ethyl]-3-thiolactate [cytosol]. (No12), no gene assigned.
- 1.66135e-07 prot_A1Z1Q3 [peroxisome] + pmet_HMR_5340 [cytosol] → NH4+ [cytosol] + S-[2-carboxy-1-(1H-imidazol-4-yl)ethyl]-3-thiolactate [cytosol]. (No13), no gene assigned.
- 1.66135e-07 prot_Q9NRC8 [peroxisome] + pmet_HMR_5340 [cytosol] → NH4+ [cytosol] + S-[2-carboxy-1-(1H-imidazol-4-yl)ethyl]-3-thiolactate [cytosol]. (No14), no gene assigned.
- 8.44823e-09 prot_P19801 [peroxisome] + pmet_HMR_8783 [cytosol] → H2O2 [cytosol] + imidazole-4-acetaldehyde [cytosol] + NH3 [cytosol]. (No1), no gene assigned.
- 3.75375e-05 prot_Q16853 [peroxisome] + pmet_HMR_8783 [cytosol] → H2O2 [cytosol] + imidazole-4-acetaldehyde [cytosol] + NH3 [cytosol]. (No2), no gene assigned.
- 3.75375e-05 prot_O75106 [peroxisome] + pmet_HMR_8783 [cytosol] → H2O2 [cytosol] + imidazole-4-acetaldehyde [cytosol] + NH3 [cytosol]. (No3), no gene assigned.
- 4.11523e-06 prot_P51648 [peroxisome] + pmet_HMR_8784 [cytosol] → H+ [cytosol] + imidazole-4-acetate [cytosol] + NADH [cytosol]. (No1), no gene assigned.
- 4.11523e-06 prot_P05091 [peroxisome] + pmet_HMR_8784 [cytosol] → H+ [cytosol] + imidazole-4-acetate [cytosol] + NADH [cytosol]. (No2), no gene assigned.
- 4.11523e-06 prot_P30837 [peroxisome] + pmet_HMR_8784 [cytosol] → H+ [cytosol] + imidazole-4-acetate [cytosol] + NADH [cytosol]. (No3), no gene assigned.
- 3.6075e-05 prot_P49189 [peroxisome] + pmet_HMR_8784 [cytosol] → H+ [cytosol] + imidazole-4-acetate [cytosol] + NADH [cytosol]. (No4), no gene assigned.
- 0.0036075 prot_P49419 [peroxisome] + pmet_HMR_8784 [cytosol] → H+ [cytosol] + imidazole-4-acetate [cytosol] + NADH [cytosol]. (No5), no gene assigned.
- 4.11523e-06 prot_P05091 [peroxisome] + pmet_HMR_8786 [mitochondria] → H+ [mitochondria] + imidazole-4-acetate [mitochondria] + NADH [mitochondria]. (No1), no gene assigned.
- 4.11523e-06 prot_P30837 [peroxisome] + pmet_HMR_8786 [mitochondria] → H+ [mitochondria] + imidazole-4-acetate [mitochondria] + NADH [mitochondria]. (No2), no gene assigned.
- 0.0036075 prot_P49419 [peroxisome] + pmet_HMR_8786 [mitochondria] → H+ [mitochondria] + imidazole-4-acetate [mitochondria] + NADH [mitochondria]. (No3), no gene assigned.
- 3.08985e-07 prot_P09622 [peroxisome] + pmet_HMR_4239 [mitochondria] → CO2 [mitochondria] + glutaryl-CoA [mitochondria] + H+ [mitochondria] + NADH [mitochondria]. (No1), no gene assigned.
- glutaryl-CoA [mitochondria] + ubiquinone [mitochondria] + 2.10438e-05 prot_Q92947 [peroxisome] → CO2 [mitochondria] + crotonyl-CoA [mitochondria] + ubiquinol [mitochondria]. (No1), no gene assigned.
- FAD [mitochondria] + glutaryl-CoA [mitochondria] + 2.10438e-05 prot_Q92947 [peroxisome] → CO2 [mitochondria] + crotonyl-CoA [mitochondria] + FADH2 [mitochondria]. (No1), no gene assigned.
- pmet_HMR_4239 [mitochondria] + 0.000297619 prot_Q02218 [peroxisome] → CO2 [mitochondria] + glutaryl-CoA [mitochondria] + H+ [mitochondria] + NADH [mitochondria]. (No2), no gene assigned.
- 1.41723e-07 prot_O00330 [peroxisome] + pmet_HMR_4239 [mitochondria] → CO2 [mitochondria] + glutaryl-CoA [mitochondria] + H+ [mitochondria] + NADH [mitochondria]. (No3), no gene assigned.
- pmet_HMR_4239 [mitochondria] + 1.41723e-07 prot_P36957 [peroxisome] → CO2 [mitochondria] + glutaryl-CoA [mitochondria] + H+ [mitochondria] + NADH [mitochondria]. (No4), no gene assigned.
- pmet_HMR_4239 [mitochondria] + 0.000297619 prot_Q96HY7 [peroxisome] → CO2 [mitochondria] + glutaryl-CoA [mitochondria] + H+ [mitochondria] + NADH [mitochondria]. (No5), no gene assigned.
- pmet_HMR_4239 [mitochondria] + 3.97393e-06 prot_Q9ULD0 [peroxisome] → CO2 [mitochondria] + glutaryl-CoA [mitochondria] + H+ [mitochondria] + NADH [mitochondria]. (No6), no gene assigned.
- pmet_HMR_4241 [nucleus] + 0.0455373 prot_Q8IZD2 [peroxisome] → histone-L-lysine [nucleus] + SAM [nucleus]. (No1), no gene assigned.
- pmet_HMR_4241 [nucleus] + 0.0455373 prot_Q8NEZ4 [peroxisome] → histone-L-lysine [nucleus] + SAM [nucleus]. (No2), no gene assigned.
- pmet_HMR_4241 [nucleus] + 0.0455373 prot_O15047 [peroxisome] → histone-L-lysine [nucleus] + SAM [nucleus]. (No3), no gene assigned.
- pmet_HMR_4241 [nucleus] + 0.0455373 prot_O43463 [peroxisome] → histone-L-lysine [nucleus] + SAM [nucleus]. (No4), no gene assigned.
- pmet_HMR_4241 [nucleus] + 0.0455373 prot_Q8TEK3 [peroxisome] → histone-L-lysine [nucleus] + SAM [nucleus]. (No5), no gene assigned.
- pmet_HMR_4241 [nucleus] + 0.0455373 prot_Q15910 [peroxisome] → histone-L-lysine [nucleus] + SAM [nucleus]. (No6), no gene assigned.
- pmet_HMR_4241 [nucleus] + 0.0455373 prot_Q92800 [peroxisome] → histone-L-lysine [nucleus] + SAM [nucleus]. (No7), no gene assigned.
- pmet_HMR_4241 [nucleus] + 0.0455373 prot_O96028 [peroxisome] → histone-L-lysine [nucleus] + SAM [nucleus]. (No8), no gene assigned.
- pmet_HMR_4241 [nucleus] + 0.0455373 prot_Q4FZB7 [peroxisome] → histone-L-lysine [nucleus] + SAM [nucleus]. (No9), no gene assigned.
- pmet_HMR_4241 [nucleus] + 0.0455373 prot_Q9NR48 [peroxisome] → histone-L-lysine [nucleus] + SAM [nucleus]. (No10), no gene assigned.
- pmet_HMR_4241 [nucleus] + 0.0455373 prot_Q03164 [peroxisome] → histone-L-lysine [nucleus] + SAM [nucleus]. (No11), no gene assigned.
- pmet_HMR_4241 [nucleus] + 0.0455373 prot_Q86Y97 [peroxisome] → histone-L-lysine [nucleus] + SAM [nucleus]. (No12), no gene assigned.
- pmet_HMR_4241 [nucleus] + 0.0455373 prot_Q96T68 [peroxisome] → histone-L-lysine [nucleus] + SAM [nucleus]. (No13), no gene assigned.
- pmet_HMR_4241 [nucleus] + 0.0455373 prot_Q9UPS6 [peroxisome] → histone-L-lysine [nucleus] + SAM [nucleus]. (No14), no gene assigned.
- pmet_HMR_4241 [nucleus] + 0.0455373 prot_Q15047 [peroxisome] → histone-L-lysine [nucleus] + SAM [nucleus]. (No15), no gene assigned.
- pmet_HMR_4241 [nucleus] + 0.0455373 prot_Q8WTS6 [peroxisome] → histone-L-lysine [nucleus] + SAM [nucleus]. (No16), no gene assigned.
- pmet_HMR_4241 [nucleus] + 0.0455373 prot_Q9BZ95 [peroxisome] → histone-L-lysine [nucleus] + SAM [nucleus]. (No17), no gene assigned.
- pmet_HMR_4241 [nucleus] + 0.0455373 prot_Q9H5I1 [peroxisome] → histone-L-lysine [nucleus] + SAM [nucleus]. (No18), no gene assigned.
- pmet_HMR_4241 [nucleus] + 0.0455373 prot_Q96L73 [peroxisome] → histone-L-lysine [nucleus] + SAM [nucleus]. (No19), no gene assigned.
- pmet_HMR_4241 [nucleus] + 0.0455373 prot_O14686 [peroxisome] → histone-L-lysine [nucleus] + SAM [nucleus]. (No20), no gene assigned.
- pmet_HMR_4241 [nucleus] + 2.20109e-08 prot_Q53H47 [peroxisome] → histone-L-lysine [nucleus] + SAM [nucleus]. (No21), no gene assigned.
- pmet_HMR_4241 [nucleus] + 0.0455373 prot_Q9H9B1 [peroxisome] → histone-L-lysine [nucleus] + SAM [nucleus]. (No22), no gene assigned.
- pmet_HMR_4241 [nucleus] + 0.0455373 prot_Q9BYW2 [peroxisome] → histone-L-lysine [nucleus] + SAM [nucleus]. (No23), no gene assigned.
- pmet_HMR_4241 [nucleus] + 0.0455373 prot_Q9NQR1 [peroxisome] → histone-L-lysine [nucleus] + SAM [nucleus]. (No24), no gene assigned.
- pmet_HMR_4241 [nucleus] + 0.0455373 prot_Q9H7B4 [peroxisome] → histone-L-lysine [nucleus] + SAM [nucleus]. (No25), no gene assigned.
- pmet_HMR_4241 [nucleus] + 0.0455373 prot_Q96KQ7 [peroxisome] → histone-L-lysine [nucleus] + SAM [nucleus]. (No26), no gene assigned.
- 0.000297619 prot_Q02218 [peroxisome] + pmet_HMR_4599 [mitochondria] → CO2 [mitochondria] + S-glutaryldihydrolipoamide [mitochondria]. (No1), no gene assigned.
- CoA [mitochondria] + S-glutaryldihydrolipoamide [mitochondria] + 1.41723e-07 prot_P36957 [peroxisome] → dihydrolipoamide [mitochondria] + glutaryl-CoA [mitochondria]. (No1), no gene assigned.
- 0.000297619 prot_Q96HY7 [peroxisome] + pmet_HMR_4599 [mitochondria] → CO2 [mitochondria] + S-glutaryldihydrolipoamide [mitochondria]. (No2), no gene assigned.
- 3.97393e-06 prot_Q9ULD0 [peroxisome] + pmet_HMR_4599 [mitochondria] → CO2 [mitochondria] + S-glutaryldihydrolipoamide [mitochondria]. (No3), no gene assigned.
- 0.0428791 prot_Q9UDR5 [peroxisome] + pmet_HMR_4667 [mitochondria] → 2-aminoadipate 6-semialdehyde [mitochondria] + glutamate [mitochondria] + H+ [mitochondria] + NADH [mitochondria]. (No1), no gene assigned.
- pmet_HMR_4667 [mitochondria] + 3.85802e-09 prot_Q8NBX0 [peroxisome] → 2-aminoadipate 6-semialdehyde [mitochondria] + glutamate [mitochondria] + H+ [mitochondria] + NADH [mitochondria]. (No2), no gene assigned.
- pmet_HMR_4740 [cytosol] + 2.01288e-05 prot_Q6UVY6 [peroxisome] → 2-aminoadipate 6-semialdehyde [cytosol]. (No1), no gene assigned.
- 2-aminoadipate 6-semialdehyde [cytosol] + H2O [cytosol] + NAD+ [cytosol] + 0.0036075 prot_P49419 [peroxisome] → H+ [cytosol] + L-2-aminoadipate [cytosol] + NADH [cytosol]. (No1), no gene assigned.
- pmet_HMR_4740 [cytosol] + 2.29568e-06 prot_P09172 [peroxisome] → 2-aminoadipate 6-semialdehyde [cytosol]. (No2), no gene assigned.
- 0.0455373 prot_Q8IZD2 [peroxisome] + pmet_HMR_6975 [cytosol] → [protein]-N6-methyl-L-lysine [cytosol] + SAH [cytosol]. (No1), no gene assigned.
- 0.0455373 prot_Q8NEZ4 [peroxisome] + pmet_HMR_6975 [cytosol] → [protein]-N6-methyl-L-lysine [cytosol] + SAH [cytosol]. (No2), no gene assigned.
- 0.0455373 prot_O15047 [peroxisome] + pmet_HMR_6975 [cytosol] → [protein]-N6-methyl-L-lysine [cytosol] + SAH [cytosol]. (No3), no gene assigned.
- 0.0455373 prot_O43463 [peroxisome] + pmet_HMR_6975 [cytosol] → [protein]-N6-methyl-L-lysine [cytosol] + SAH [cytosol]. (No4), no gene assigned.
- 0.0455373 prot_Q8TEK3 [peroxisome] + pmet_HMR_6975 [cytosol] → [protein]-N6-methyl-L-lysine [cytosol] + SAH [cytosol]. (No5), no gene assigned.
- 0.0455373 prot_O96028 [peroxisome] + pmet_HMR_6975 [cytosol] → [protein]-N6-methyl-L-lysine [cytosol] + SAH [cytosol]. (No6), no gene assigned.
- 0.0455373 prot_Q4FZB7 [peroxisome] + pmet_HMR_6975 [cytosol] → [protein]-N6-methyl-L-lysine [cytosol] + SAH [cytosol]. (No7), no gene assigned.
- 0.0455373 prot_Q9NR48 [peroxisome] + pmet_HMR_6975 [cytosol] → [protein]-N6-methyl-L-lysine [cytosol] + SAH [cytosol]. (No8), no gene assigned.
- 0.0455373 prot_Q03164 [peroxisome] + pmet_HMR_6975 [cytosol] → [protein]-N6-methyl-L-lysine [cytosol] + SAH [cytosol]. (No9), no gene assigned.
- 0.0455373 prot_Q86Y97 [peroxisome] + pmet_HMR_6975 [cytosol] → [protein]-N6-methyl-L-lysine [cytosol] + SAH [cytosol]. (No10), no gene assigned.
- 0.0455373 prot_Q96T68 [peroxisome] + pmet_HMR_6975 [cytosol] → [protein]-N6-methyl-L-lysine [cytosol] + SAH [cytosol]. (No11), no gene assigned.
- 0.0455373 prot_Q9UPS6 [peroxisome] + pmet_HMR_6975 [cytosol] → [protein]-N6-methyl-L-lysine [cytosol] + SAH [cytosol]. (No12), no gene assigned.
- 0.0455373 prot_Q15047 [peroxisome] + pmet_HMR_6975 [cytosol] → [protein]-N6-methyl-L-lysine [cytosol] + SAH [cytosol]. (No13), no gene assigned.
- 0.0455373 prot_Q8WTS6 [peroxisome] + pmet_HMR_6975 [cytosol] → [protein]-N6-methyl-L-lysine [cytosol] + SAH [cytosol]. (No14), no gene assigned.
- 0.0455373 prot_Q9BZ95 [peroxisome] + pmet_HMR_6975 [cytosol] → [protein]-N6-methyl-L-lysine [cytosol] + SAH [cytosol]. (No15), no gene assigned.
- 0.0455373 prot_Q9H5I1 [peroxisome] + pmet_HMR_6975 [cytosol] → [protein]-N6-methyl-L-lysine [cytosol] + SAH [cytosol]. (No16), no gene assigned.
- 0.0455373 prot_Q96L73 [peroxisome] + pmet_HMR_6975 [cytosol] → [protein]-N6-methyl-L-lysine [cytosol] + SAH [cytosol]. (No17), no gene assigned.
- 0.0455373 prot_O14686 [peroxisome] + pmet_HMR_6975 [cytosol] → [protein]-N6-methyl-L-lysine [cytosol] + SAH [cytosol]. (No18), no gene assigned.
- 2.20109e-08 prot_Q53H47 [peroxisome] + pmet_HMR_6975 [cytosol] → [protein]-N6-methyl-L-lysine [cytosol] + SAH [cytosol]. (No19), no gene assigned.
- 0.0455373 prot_Q9H9B1 [peroxisome] + pmet_HMR_6975 [cytosol] → [protein]-N6-methyl-L-lysine [cytosol] + SAH [cytosol]. (No20), no gene assigned.
- 0.0455373 prot_Q9BYW2 [peroxisome] + pmet_HMR_6975 [cytosol] → [protein]-N6-methyl-L-lysine [cytosol] + SAH [cytosol]. (No21), no gene assigned.
- 0.0455373 prot_Q9NQR1 [peroxisome] + pmet_HMR_6975 [cytosol] → [protein]-N6-methyl-L-lysine [cytosol] + SAH [cytosol]. (No22), no gene assigned.
- 0.0455373 prot_Q9H7B4 [peroxisome] + pmet_HMR_6975 [cytosol] → [protein]-N6-methyl-L-lysine [cytosol] + SAH [cytosol]. (No23), no gene assigned.
- 0.0455373 prot_Q96KQ7 [peroxisome] + pmet_HMR_6975 [cytosol] → [protein]-N6-methyl-L-lysine [cytosol] + SAH [cytosol]. (No24), no gene assigned.
- 0.0455373 prot_Q8IZD2 [peroxisome] + pmet_HMR_6976 [cytosol] → [protein]-N6,N6-dimethyl-L-lysine [cytosol] + SAH [cytosol]. (No1), no gene assigned.
- 0.0455373 prot_Q8NEZ4 [peroxisome] + pmet_HMR_6976 [cytosol] → [protein]-N6,N6-dimethyl-L-lysine [cytosol] + SAH [cytosol]. (No2), no gene assigned.
- 0.0455373 prot_O15047 [peroxisome] + pmet_HMR_6976 [cytosol] → [protein]-N6,N6-dimethyl-L-lysine [cytosol] + SAH [cytosol]. (No3), no gene assigned.
- 0.0455373 prot_O43463 [peroxisome] + pmet_HMR_6976 [cytosol] → [protein]-N6,N6-dimethyl-L-lysine [cytosol] + SAH [cytosol]. (No4), no gene assigned.
- 0.0455373 prot_Q8TEK3 [peroxisome] + pmet_HMR_6976 [cytosol] → [protein]-N6,N6-dimethyl-L-lysine [cytosol] + SAH [cytosol]. (No5), no gene assigned.
- 0.0455373 prot_O96028 [peroxisome] + pmet_HMR_6976 [cytosol] → [protein]-N6,N6-dimethyl-L-lysine [cytosol] + SAH [cytosol]. (No6), no gene assigned.
- 0.0455373 prot_Q4FZB7 [peroxisome] + pmet_HMR_6976 [cytosol] → [protein]-N6,N6-dimethyl-L-lysine [cytosol] + SAH [cytosol]. (No7), no gene assigned.
- 0.0455373 prot_Q9NR48 [peroxisome] + pmet_HMR_6976 [cytosol] → [protein]-N6,N6-dimethyl-L-lysine [cytosol] + SAH [cytosol]. (No8), no gene assigned.
- 0.0455373 prot_Q03164 [peroxisome] + pmet_HMR_6976 [cytosol] → [protein]-N6,N6-dimethyl-L-lysine [cytosol] + SAH [cytosol]. (No9), no gene assigned.
- 0.0455373 prot_Q86Y97 [peroxisome] + pmet_HMR_6976 [cytosol] → [protein]-N6,N6-dimethyl-L-lysine [cytosol] + SAH [cytosol]. (No10), no gene assigned.
- 0.0455373 prot_Q96T68 [peroxisome] + pmet_HMR_6976 [cytosol] → [protein]-N6,N6-dimethyl-L-lysine [cytosol] + SAH [cytosol]. (No11), no gene assigned.
- 0.0455373 prot_Q9UPS6 [peroxisome] + pmet_HMR_6976 [cytosol] → [protein]-N6,N6-dimethyl-L-lysine [cytosol] + SAH [cytosol]. (No12), no gene assigned.
- 0.0455373 prot_Q15047 [peroxisome] + pmet_HMR_6976 [cytosol] → [protein]-N6,N6-dimethyl-L-lysine [cytosol] + SAH [cytosol]. (No13), no gene assigned.
- 0.0455373 prot_Q8WTS6 [peroxisome] + pmet_HMR_6976 [cytosol] → [protein]-N6,N6-dimethyl-L-lysine [cytosol] + SAH [cytosol]. (No14), no gene assigned.
- 0.0455373 prot_Q9BZ95 [peroxisome] + pmet_HMR_6976 [cytosol] → [protein]-N6,N6-dimethyl-L-lysine [cytosol] + SAH [cytosol]. (No15), no gene assigned.
- 0.0455373 prot_Q9H5I1 [peroxisome] + pmet_HMR_6976 [cytosol] → [protein]-N6,N6-dimethyl-L-lysine [cytosol] + SAH [cytosol]. (No16), no gene assigned.
- 0.0455373 prot_Q96L73 [peroxisome] + pmet_HMR_6976 [cytosol] → [protein]-N6,N6-dimethyl-L-lysine [cytosol] + SAH [cytosol]. (No17), no gene assigned.
- 0.0455373 prot_O14686 [peroxisome] + pmet_HMR_6976 [cytosol] → [protein]-N6,N6-dimethyl-L-lysine [cytosol] + SAH [cytosol]. (No18), no gene assigned.
- 2.20109e-08 prot_Q53H47 [peroxisome] + pmet_HMR_6976 [cytosol] → [protein]-N6,N6-dimethyl-L-lysine [cytosol] + SAH [cytosol]. (No19), no gene assigned.
- 0.0455373 prot_Q9H9B1 [peroxisome] + pmet_HMR_6976 [cytosol] → [protein]-N6,N6-dimethyl-L-lysine [cytosol] + SAH [cytosol]. (No20), no gene assigned.
- 0.0455373 prot_Q9BYW2 [peroxisome] + pmet_HMR_6976 [cytosol] → [protein]-N6,N6-dimethyl-L-lysine [cytosol] + SAH [cytosol]. (No21), no gene assigned.
- 0.0455373 prot_Q9NQR1 [peroxisome] + pmet_HMR_6976 [cytosol] → [protein]-N6,N6-dimethyl-L-lysine [cytosol] + SAH [cytosol]. (No22), no gene assigned.
- 0.0455373 prot_Q9H7B4 [peroxisome] + pmet_HMR_6976 [cytosol] → [protein]-N6,N6-dimethyl-L-lysine [cytosol] + SAH [cytosol]. (No23), no gene assigned.
- 0.0455373 prot_Q96KQ7 [peroxisome] + pmet_HMR_6976 [cytosol] → [protein]-N6,N6-dimethyl-L-lysine [cytosol] + SAH [cytosol]. (No24), no gene assigned.
- 0.0455373 prot_Q8IZD2 [peroxisome] + pmet_HMR_6977 [cytosol] → [protein]-N6,N6,N6-trimethyl-L-lysine [cytosol] + SAH [cytosol]. (No1), no gene assigned.
- 0.0455373 prot_Q8NEZ4 [peroxisome] + pmet_HMR_6977 [cytosol] → [protein]-N6,N6,N6-trimethyl-L-lysine [cytosol] + SAH [cytosol]. (No2), no gene assigned.
- 0.0455373 prot_O15047 [peroxisome] + pmet_HMR_6977 [cytosol] → [protein]-N6,N6,N6-trimethyl-L-lysine [cytosol] + SAH [cytosol]. (No3), no gene assigned.
- 0.0455373 prot_O43463 [peroxisome] + pmet_HMR_6977 [cytosol] → [protein]-N6,N6,N6-trimethyl-L-lysine [cytosol] + SAH [cytosol]. (No4), no gene assigned.
- 0.0455373 prot_Q8TEK3 [peroxisome] + pmet_HMR_6977 [cytosol] → [protein]-N6,N6,N6-trimethyl-L-lysine [cytosol] + SAH [cytosol]. (No5), no gene assigned.
- 0.0455373 prot_O96028 [peroxisome] + pmet_HMR_6977 [cytosol] → [protein]-N6,N6,N6-trimethyl-L-lysine [cytosol] + SAH [cytosol]. (No6), no gene assigned.
- 0.0455373 prot_Q4FZB7 [peroxisome] + pmet_HMR_6977 [cytosol] → [protein]-N6,N6,N6-trimethyl-L-lysine [cytosol] + SAH [cytosol]. (No7), no gene assigned.
- 0.0455373 prot_Q9NR48 [peroxisome] + pmet_HMR_6977 [cytosol] → [protein]-N6,N6,N6-trimethyl-L-lysine [cytosol] + SAH [cytosol]. (No8), no gene assigned.
- 0.0455373 prot_Q03164 [peroxisome] + pmet_HMR_6977 [cytosol] → [protein]-N6,N6,N6-trimethyl-L-lysine [cytosol] + SAH [cytosol]. (No9), no gene assigned.
- 0.0455373 prot_Q86Y97 [peroxisome] + pmet_HMR_6977 [cytosol] → [protein]-N6,N6,N6-trimethyl-L-lysine [cytosol] + SAH [cytosol]. (No10), no gene assigned.
- 0.0455373 prot_Q96T68 [peroxisome] + pmet_HMR_6977 [cytosol] → [protein]-N6,N6,N6-trimethyl-L-lysine [cytosol] + SAH [cytosol]. (No11), no gene assigned.
- 0.0455373 prot_Q9UPS6 [peroxisome] + pmet_HMR_6977 [cytosol] → [protein]-N6,N6,N6-trimethyl-L-lysine [cytosol] + SAH [cytosol]. (No12), no gene assigned.
- 0.0455373 prot_Q15047 [peroxisome] + pmet_HMR_6977 [cytosol] → [protein]-N6,N6,N6-trimethyl-L-lysine [cytosol] + SAH [cytosol]. (No13), no gene assigned.
- 0.0455373 prot_Q8WTS6 [peroxisome] + pmet_HMR_6977 [cytosol] → [protein]-N6,N6,N6-trimethyl-L-lysine [cytosol] + SAH [cytosol]. (No14), no gene assigned.
- 0.0455373 prot_Q9BZ95 [peroxisome] + pmet_HMR_6977 [cytosol] → [protein]-N6,N6,N6-trimethyl-L-lysine [cytosol] + SAH [cytosol]. (No15), no gene assigned.
- 0.0455373 prot_Q9H5I1 [peroxisome] + pmet_HMR_6977 [cytosol] → [protein]-N6,N6,N6-trimethyl-L-lysine [cytosol] + SAH [cytosol]. (No16), no gene assigned.
- 0.0455373 prot_Q96L73 [peroxisome] + pmet_HMR_6977 [cytosol] → [protein]-N6,N6,N6-trimethyl-L-lysine [cytosol] + SAH [cytosol]. (No17), no gene assigned.
- 0.0455373 prot_O14686 [peroxisome] + pmet_HMR_6977 [cytosol] → [protein]-N6,N6,N6-trimethyl-L-lysine [cytosol] + SAH [cytosol]. (No18), no gene assigned.